Cardiolipin Biosynthesis CL(20:2(11Z,14Z)/18:2(9Z,12Z)/16:0/16:0) (SMP0242491)

Organism: Homo sapiens
Category: Metabolite Pathway / Metabolic

Summary:
Cardiolipin (CL) is an important component of the inner mitochondrial membrane where it constitutes about 20% of the total lipid composition. It is essential for the optimal function of numerous enzymes that are involved in mitochondrial energy metabolism (Wikipedia). Cardiolipin biosynthesis occurs mainly in the mitochondria, but there also exists an alternative synthesis route for CDP-diacylglycerol that takes place in the endoplasmic reticulum. This second route may supplement this pathway. All membrane-localized enzymes are coloured dark green in the image. First, dihydroxyacetone phosphate (or glycerone phosphate) from glycolysis is used by the cytosolic enzyme glycerol-3-phosphate dehydrogenase [NAD(+)] to synthesize sn-glycerol 3-phosphate. Second, the mitochondrial outer membrane enzyme glycerol-3-phosphate acyltransferase esterifies an acyl-group to the sn-1 position of sn-glycerol 3-phosphate to form 1-acyl-sn-glycerol 3-phosphate (lysophosphatidic acid or LPA). Third, the enzyme 1-acyl-sn-glycerol-3-phosphate acyltransferase converts LPA into phosphatidic acid (PA or 1,2-diacyl-sn-glycerol 3-phosphate) by esterifying an acyl-group to the sn-2 position of the glycerol backbone. PA is then transferred to the inner mitochondrial membrane to continue cardiolipin synthesis. Fourth, magnesium-dependent phosphatidate cytidylyltransferase catalyzes the conversion of PA into CDP-diacylglycerol. Fifth, CDP-diacylglycerol--glycerol-3-phosphate 3-phosphatidyltransferase synthesizes phosphatidylglycerophosphate (PGP). Sixth, phosphatidylglycerophosphatase and protein-tyrosine phosphatase dephosphorylates PGP to form phosphatidylglycerol (PG). Last, cardiolipin synthase catalyzes the synthesis of cardiolipin by transferring a phosphatidyl group from a second CDP-diacylglycerol to PG. It requires a divalent metal cation cofactor.

Proteins:
Glycerol-3-phosphate dehydrogenase [NAD(+)], cytoplasmic (GPD1, P21695); 1-Acyl-sn-glycerol-3-phosphate acyltransferase epsilon (AGPAT5, Q9NUQ2); Phosphatidate cytidylyltransferase 2 (CDS2, O95674); CDP-diacylglycerol--glycerol-3-phosphate 3-phosphatidyltransferase, mitochondrial (PGS1, Q32NB8); Phosphatidylglycerophosphatase and protein-tyrosine phosphatase 1 (PTPMT1, Q8WUK0); Cardiolipin synthase (CRLS1, Q9UJA2); Glycerol-3-phosphate acyltransferase

Genes in the diagram:
GPAM

Metabolites:
CDP-DG(16:0/16:0); CDP-DG(20:2(11Z,14Z)/18:2(9Z,12Z)); Coenzyme A; Cytidine monophosphate; Cytidine triphosphate; Dihydroxyacetone phosphate; Eicosadienoyl-CoA; Glycerol 3-phosphate; Hydrogen Ion; Linoleoyl-CoA; LysoPA(20:2(11Z,14Z)/0:0); NAD; NADH; PA(20:2(11Z,14Z)/18:2(9Z,12Z)); PG(16:0/16:0); PGP(20:2(11Z,14Z)/18:2(9Z,12Z)); Phosphate; Pyrophosphate; Water

Reactions among these elements:
1. Dihydroxyacetone phosphate + NADH => Glycerol 3-phosphate + NAD; catalyst: Glycerol-3-phosphate dehydrogenase [NAD(+)], cytoplasmic (GPD1)
2. Eicosadienoyl-CoA + Glycerol 3-phosphate => Coenzyme A + LysoPA(20:2(11Z,14Z)/0:0); catalyst: Glycerol-3-phosphate acyltransferase (GPAM)
3. LysoPA(20:2(11Z,14Z)/0:0) + Linoleoyl-CoA => PA(20:2(11Z,14Z)/18:2(9Z,12Z)) + Coenzyme A; catalyst: 1-Acyl-sn-glycerol-3-phosphate acyltransferase epsilon (AGPAT5)
4. Cytidine triphosphate + PA(20:2(11Z,14Z)/18:2(9Z,12Z)) => Pyrophosphate + CDP-DG(20:2(11Z,14Z)/18:2(9Z,12Z)); catalyst: Phosphatidate cytidylyltransferase 2 (CDS2)
5. CDP-DG(20:2(11Z,14Z)/18:2(9Z,12Z)) + Glycerol 3-phosphate => PGP(20:2(11Z,14Z)/18:2(9Z,12Z)) + Cytidine monophosphate; catalyst: CDP-diacylglycerol--glycerol-3-phosphate 3-phosphatidyltransferase, mitochondrial (PGS1)

References:
PMID 16678169, PMID 21173190, PMID 22409430, PMID 16460752, PMID 24549054, PMID 7772607, PMID 14702039, PMID 17974005